Pathway: Biosynthesis of cofactors - Lysinibacillus sp. MHQ-1
KEGG pathway lym01240
Organism: Lysinibacillus sp. MHQ-1 (Prokaryotes > Bacteria > Bacillati > Bacillota)
Genes are placed on KEGG's reference pathway by orthology. The organism may not use every step.
Only part of this genome's gene assignments is listed here.
Class: Pathway map

## Reactions
Isochorismate => 2-Succinyl-5-enolpyruvyl-6-hydroxy-3-cyclohexene-1-carboxylate. Isochorismate + 2-Oxoglutarate <=> 2-Succinyl-5-enolpyruvyl-6-hydroxy-3-cyclohexene-1-carboxylate + CO2 (R08165, EC 2.2.1.9). Catalysed by 2-succinyl-5-enolpyruvyl-6-hydroxy-3-cyclohexene-1-carboxylate synthase: menD (OL548_30990).
(S)-4-Amino-5-oxopentanoate => 5-Aminolevulinate. 5-Aminolevulinate <=> (S)-4-Amino-5-oxopentanoate (R02272, EC 5.4.3.8). Catalysed by glutamate-1-semialdehyde 2,1-aminomutase: hemL (OL548_28940).
3-Hydroxyglutaryl-[acp] methyl ester => Enoylglutaryl-[acp] methyl ester. 3-Hydroxyglutaryl-[acp] methyl ester <=> Enoylglutaryl-[acp] methyl ester + H2O (R10117, EC 4.2.1.59). Catalysed by 3-hydroxyacyl-[acyl-carrier-protein] dehydratase: fabZ (OL548_09115).
3-Hydroxypimeloyl-[acp] methyl ester => Enoylpimeloyl-[acp] methyl ester. 3-Hydroxypimeloyl-[acp] methyl ester <=> Enoylpimeloyl-[acp] methyl ester + H2O (R10121, EC 4.2.1.59). Catalysed by 3-hydroxyacyl-[acyl-carrier-protein] dehydratase: fabZ.
